Transport, extracellular in Ochrobactrum anthropi ATCC 49188
Subsystem of EMBL GEMs Ochrobactrum anthropi ATCC 49188, a genome-scale metabolic model of Ochrobactrum anthropi ATCC 49188. It holds 24 reactions and 20 genes.
The model file names no subsystems; reactions are grouped by the subsystem or pathway that their identifiers have in BiGG, VMH, KEGG or MetaCyc, so a group may be only a fragment of its pathway.

- Acetaldehyde [extracellular space] <-> Acetaldehyde [cytosol]. Acetaldehyde reversible transport, spontaneous (no gene).
- 2-Oxoglutarate [extracellular space] + H+ [extracellular space] <-> 2-Oxoglutarate [cytosol] + H+ [cytosol]. 2 oxoglutarate reversible transport via symport, encoded by WP_012091729.1.
- L-Alanine [extracellular space] + H+ [extracellular space] <-> L-Alanine [cytosol] + H+ [cytosol]. L alanine reversible transport via proton symport, encoded by WP_012093565.1.
- L-Aspartate [extracellular space] + 2 H+ [extracellular space] -> L-Aspartate [cytosol] + 2 H+ [cytosol]. Aspartate transport via proton symport (2 H), encoded by WP_012092900.1.
- CO2 [extracellular space] <-> CO2 [cytosol]. CO2 transporter via diffusion, spontaneous (no gene).
- H+ [extracellular space] + D-Lactate [extracellular space] <-> H+ [cytosol] + D-Lactate [cytosol]. D lactate transport via proton symport, encoded by IR196_RS20665.
- ATP [cytosol] + H2O [cytosol] + Deoxyribose [extracellular space] -> ADP [cytosol] + H+ [cytosol] + Phosphate [cytosol] + Deoxyribose [cytosol]. Deoxyribose transport via ABC system, encoded by IR196_RS05940 and IR196_RS17015 and WP_011982477.1 and WP_011982558.1.
- Ethanolamine [extracellular space] <-> Ethanolamine [cytosol]. Ethanolamine transport via diffusion  extracellular, no gene assigned.
- Fumarate [extracellular space] + 2 H+ [extracellular space] -> Fumarate [cytosol] + 2 H+ [cytosol]. Fumarate transport via proton symport (2 H), encoded by WP_012092900.1.
- Glycine [extracellular space] + H+ [extracellular space] <-> Glycine [cytosol] + H+ [cytosol]. Glycine reversible transport via proton symport, encoded by WP_012093565.1.
- H2O [extracellular space] <-> H2O [cytosol]. H2O transport via diffusion, encoded by aqpZ (can also be spontaneous).
- Hydrogen sulfide [extracellular space] <-> Hydrogen sulfide [cytosol]. H2St, spontaneous (no gene).
- H+ [extracellular space] + L-Idonate [extracellular space] <-> H+ [cytosol] + L-Idonate [cytosol]. L-idonate transport via proton symport, reversible (EC 3.6.3), encoded by IR196_RS01005.
- H+ [extracellular space] + Potassium [extracellular space] -> H+ [cytosol] + Potassium [cytosol]. Potassium reversible transport  via proton symport, encoded by IR196_RS18090 or WP_040130130.1.
- H+ [extracellular space] + L-Lactate [extracellular space] <-> H+ [cytosol] + L-Lactate [cytosol]. L lactate reversible transport via proton symport, no gene assigned.
- 2 H+ [extracellular space] + L-Malate [extracellular space] -> 2 H+ [cytosol] + L-Malate [cytosol]. Malate transport via proton symport (2 H), encoded by WP_012092900.1.
- H+ [extracellular space] + D-Mannose [extracellular space] -> H+ [cytosol] + D-Mannose [cytosol]. D mannose transport in via proton symport, encoded by WP_012093291.1.
- Sodium [cytosol] + H+ [extracellular space] -> H+ [cytosol] + Sodium [extracellular space]. Sodium proton antiporter  HNA is 11, encoded by IR196_RS02840 or IR196_RS02855 or WP_012092937.1 or WP_040128694.1.
- Ammonium [extracellular space] <-> Ammonium [cytosol]. Ammonia reversible transport, spontaneous (no gene).
- O2 [extracellular space] <-> O2 [cytosol]. O2 transport  diffusion, spontaneous (no gene).
- H+ [extracellular space] + L-Proline [extracellular space] <-> H+ [cytosol] + L-Proline [cytosol]. L proline reversible transport via proton symport, encoded by WP_012092729.1.
- 2 Sodium [extracellular space] + Sulfate [extracellular space] -> 2 Sodium [cytosol] + Sulfate [cytosol]. SO4t4 2, encoded by WP_012093125.1.
- Spermidine [cytosol] + H+ [extracellular space] -> H+ [cytosol] + Spermidine [extracellular space]. Spermidine transport out via proton antiport, encoded by WP_012091700.1.
- 2 H+ [extracellular space] + Succinate [extracellular space] -> 2 H+ [cytosol] + Succinate [cytosol]. Succinate transport via proton symport (2 H), encoded by WP_012092900.1.

Genes: WP_012091729.1, WP_012093565.1, WP_012092900.1, IR196_RS20665, IR196_RS05940, IR196_RS17015, WP_011982477.1, WP_011982558.1, aqpZ, IR196_RS01005, IR196_RS18090, WP_040130130.1, WP_012093291.1, IR196_RS02840, IR196_RS02855, WP_012092937.1, WP_040128694.1, WP_012092729.1, WP_012093125.1, WP_012091700.1